AGORA2 Escherichia coli MS 116 1: Methane metabolism
Organism: Escherichia coli MS 116 1
5 reactions and 6 genes.

1. 6-phospho-3-hexuloisomerase, EC 5.3.1.27
   D-arabino-6-Phospho-hex-3-ulose ⇌ D-Fructose 6-phosphate  (cytosol)
   Genes: WP_001149591.1 or HMPREF9541_RS06605

2. alpha,beta-Dihydroxyethyl-TPP:formaldehyde glycolaldehydetransferase
   alpha,beta-Dihydroxyethyl-ThDP + formaldehyde ⇌ glycerone + H+ + Thiamine diphosphate  (cytosol)
   Genes: WP_000006797.1

3. D-Xylulose-5-phosphate:formaldehyde glycolaldehydetransferase
   formaldehyde + D-xylulose 5-phosphate(2-) ⇌ glycerone + Glyceraldehyde 3-phosphate  (cytosol)
   Genes: WP_000006797.1

4. formaldehyde dehydrogenase, EC 1.1.1, 1.1.1.284
   hydroxymethylglutathione + NAD+ ⇌ S-formylglutathionate(1-) + H+ + NADH  (cytosol)
   Genes: HMPREF9541_RS10670 or WP_000842100.1

5. S-(hydroxymethyl)glutathione:NADP+ oxidoreductase, EC 1.1.1.284
   S-(hydroxymethyl)glutathione(1-) + NADP+ ⇌ S-formylglutathionate(1-) + H+ + NADPH  (cytosol)
   Genes: WP_000646173.1 or (WP_000842100.1 or HMPREF9541_RS10670)

Genes: WP_001149591.1, HMPREF9541_RS06605, WP_000006797.1, HMPREF9541_RS10670, WP_000842100.1, WP_000646173.1